Path2Models BMID000000141836: D-Arginine and D-ornithine metabolism
Organism: Bacillus subtilis (strain 168)
3 reactions and 1 gene.
The model assigns no subsystems; reactions are grouped by the KEGG pathway of their KEGG reaction, so a group may be only a fragment of its pathway. Arrows are two-way because the pipeline did not curate directions.

- D-argininium(1+) + a 2-oxocarboxylate <=> 5-guanidino-2-oxopentanoate + a D-amino acid in the intracellular. D-Arginine:2-oxoglutarate aminotransferase (EC 2.6.1.21), encoded by dat.
- D-ornithinium(1+) + a 2-oxocarboxylate <=> 5-amino-2-oxopentanoic acid zwitterion + a D-amino acid in the intracellular. D-Ornithine:2-oxoglutarate aminotransferase (EC 2.6.1.21), encoded by dat.
- NH4(+) + 5-amino-2-oxopentanoic acid zwitterion + hydrogen peroxide <=> D-ornithinium(1+) + H2O + dioxygen in the intracellular. D-Ornithine:oxygen oxidoreductase (deaminating) (EC 1.4.3.3), encoded by dat.